One subsystem of 33034.0 (lanl/friendlyNets), a genome-scale metabolic model of Anaerococcus prevotii: 6 reactions and 4 genes.
The model file names no subsystems; reactions are grouped by the subsystem or pathway that their identifiers have in BiGG, VMH, KEGG or MetaCyc, so a group may be only a fragment of its pathway.

- 2 NAD + UDP-glucose + H2O ⇌ 2 NADH + UDPglucuronate + 3 H+ in the cytosol. UDP-glucose:NAD+ 6-oxidoreductase (EC 1.1.1.22), encoded by SUU94955.1.
- D-Galacturonate ⇌ D-Tagaturonate in the cytosol. D-Galacturonate aldose-ketose-isomerase (EC 5.3.1.12), encoded by SUU95295.1.
- galacturonate ⇌ D-Tagaturonate in the cytosol. D-Galacturonate aldose-ketose-isomerase (EC 5.3.1.12), encoded by SUU95295.1.
- D-Mannonate + NAD ⇌ D-Fructuronate + NADH + H+ in the cytosol. D-Mannonate:NAD+ 5-oxidoreductase (EC 1.1.1.57), encoded by SUU95297.1.
- Glucuronate ⇌ D-Fructuronate in the cytosol. D-glucuronate aldose-ketose-isomerase (EC 5.3.1.12), encoded by SUU95295.1.
- D-Mannonate → H2O + 2-keto-3-deoxygluconate in the cytosol. D-mannonate hydro-lyase (EC 4.2.1.8), encoded by SUU95296.1.

Genes: SUU94955.1, SUU95295.1, SUU95297.1, SUU95296.1

Subsystem: Pentose and glucuronate interconversions